1101_or_mb1_mdr_rdr_dp_mb2_lib_bz_fix (JorgeAEP/JorgeEspejel_MasterThesis): Glyoxylate Metabolism
Organism: an organism or community that the file does not name
5 reactions and 4 genes.
The model file names no subsystems; reactions are grouped by the subsystem or pathway that their identifiers have in BiGG, VMH, KEGG or MetaCyc, so a group may be only a fragment of its pathway.

1. Dehydroglycine Hydratase (DHGLYH)
   Dehydroglycine + H2O + H+ => Glyoxylate + Ammonium  (cytosol)
   Genes: none (spontaneous)

2. Glyoxalate carboligase (GLXCL), EC 4.1.1.47
   2 Glyoxylate + H+ => 2-Hydroxy-3-oxopropanoate + CO2  (cytosol)
   Genes: HAOEBK_01947

3. Glycolate dehydrogenase (NAD) (GLYCLTDx), EC 1.1.1.26, 1.1.1.29, 1.1.1.79
   Glyoxylate + H+ + NADH => Glycolate + NAD+  (cytosol)
   Genes: HAOEBK_02007

4. Glycolate dehydrogenase (NADP) (GLYCLTDy), EC 1.1.1.79
   Glyoxylate + H+ + NADPH => Glycolate + NADP+  (cytosol)
   Genes: HAOEBK_02007 or HAOEBK_05251

5. Glycerate kinase (GLYCK), EC 2.7.1.31
   ATP + (R)-Glycerate => 3-Phospho-D-glycerate + ADP + H+  (cytosol)
   Genes: HAOEBK_00136

Genes: HAOEBK_01947, HAOEBK_00136, HAOEBK_02007, HAOEBK_05251